GCF_964248465.1 (pascalaldo/bigg_models_data): Valine, leucine and isoleucine degradation
Organism: an organism or community that the file does not name
3 reactions and 3 genes.
The model file names no subsystems; reactions are grouped by the subsystem or pathway that their identifiers have in BiGG, VMH, KEGG or MetaCyc, so a group may be only a fragment of its pathway.

1. 2 Methylprop 2 enoyl CoA  2 Methylbut 2 enoyl CoA, EC 4.2.1.17
   Trans-2-Methylbut-2-enoyl-CoA + H2O → (S)-3-Hydroxy-2-methylbutyryl-CoA  (cytosol)
   Genes: CLOINNGCF_964248465_12195

2. 3 hydroxyacyl CoA dehydrogenase  2 Methylacetoacetyl CoA, EC 1.1.1.178, 1.1.1.35
   (S)-3-Hydroxy-2-methylbutyryl-CoA + NAD+ ⇌ 2-Methyl-3-acetoacetyl-CoA + H+ + NADH  (cytosol)
   Genes: CLOINNGCF_964248465_03710

3. 2-Methylacetyl-CoA thiolase, EC 2.3.1.16, 2.3.1.9
   2-Methyl-3-acetoacetyl-CoA + CoA → Acetyl-CoA + Propanoyl-CoA  (cytosol)
   Genes: CLOINNGCF_964248465_12220

Genes: CLOINNGCF_964248465_12195, CLOINNGCF_964248465_03710, CLOINNGCF_964248465_12220